One subsystem of model (mjenior/Klebsiella_2021), a genome-scale metabolic model of Klebsiella pneumoniae subsp. pneumoniae MGH 78578: 10 reactions and 19 genes.
The model file names no subsystems; reactions are grouped by the subsystem or pathway that their identifiers have in BiGG, VMH, KEGG or MetaCyc, so a group may be only a fragment of its pathway.

- D-Glucose 6-phosphate -> D-Fructose 6-phosphate in the cytosol. Glucose-6-phosphate isomerase (EC 5.3.1.9), encoded by pgi [KPN_04413]. MetaNetX MNXR102535.
- ATP C10H12N5O13P3 + D-Fructose 6-phosphate -> ADP C10H12N5O10P2 + D-Fructose 1,6-bisphosphate + H+ in the cytosol. Phosphofructokinase (EC 2.7.1.11), encoded by pfkA [KPN_04223] or pfkB [KPN_02183]. Rhea 16111, 16109; MetaNetX MNXR102507.
- D-Fructose 1,6-bisphosphate -> Dihydroxyacetone phosphate + Glyceraldehyde 3-phosphate in the cytosol. Fructose-bisphosphate aldolase (EC 4.1.2.13), encoded by fbaA [KPN_03354] or fbaB [KPN_02549]. Rhea 14729, 14732; KEGG R01068; MetaNetX MNXR99459.
- Dihydroxyacetone phosphate -> Glyceraldehyde 3-phosphate in the cytosol. Triose-phosphate isomerase (EC 5.3.1.1), encoded by tpiA [KPN_04005] or KPN_01120. Rhea 18587, 18588; KEGG R01015; MetaNetX MNXR104918.
- Glyceraldehyde 3-phosphate + NAD+ + Phosphate -> 3-Phospho-D-glyceroyl phosphate + H+ + NADH in the cytosol. Glyceraldehyde-3-phosphate dehydrogenase (EC 1.2.1.12, 1.2.1.59), encoded by gapA [KPN_01197]. Rhea 10303, 10300; KEGG R01061; MetaNetX MNXR100040.
- 3-Phospho-D-glyceroyl phosphate + ADP C10H12N5O10P2 -> 3-Phospho-D-glycerate + ATP C10H12N5O13P3 in the cytosol. Phosphoglycerate kinase (EC 2.7.2.3), encoded by pgk [KPN_03355]. Rhea 14801, 14804; KEGG R01512; MetaNetX MNXR102538.
- 3-Phospho-D-glycerate -> D-Glycerate 2-phosphate in the cytosol. Phosphoglycerate mutase (EC 5.4.2.1, 5.4.2.11, 5.4.2.12), encoded by gpmA [KPN_00768] or gpmB [KPN_04850] or yibO [KPN_03956]. Rhea 15902, 15903; KEGG R01518; MetaNetX MNXR102547.
- D-Glycerate 2-phosphate -> H2O + Phosphoenolpyruvate in the cytosol. Enolase (EC 4.2.1.11), encoded by eno [KPN_03123]. Rhea 10166, 10165; KEGG R00658; MetaNetX MNXR97932.
- ADP C10H12N5O10P2 + H+ + Phosphoenolpyruvate -> ATP C10H12N5O13P3 + Pyruvate in the cytosol. Pyruvate kinase (EC 2.7.1.40), encoded by pykA [KPN_02369] or fabF [KPN_01093] or pykF [KPN_02133]. Rhea 18160, 18159; KEGG R00200; MetaNetX MNXR103371.
- CoA + NAD+ + Pyruvate -> Acetyl-CoA + CO2 + NADH in the cytosol. Pyruvate dehydrogenase (EC 1.8.1.4, 1.2.1.51, 1.2.4.1, 2.3.1.12), encoded by lpdA [KPN_00120] and aceE [KPN_00118] and aceF [KPN_00119]. Rhea 28043, 28045; KEGG R00209; MetaNetX MNXR102425.

Genes: eno, fbaA, fbaB, gapA, lpdA, aceE, aceF, pfkA, pfkB, pgi, pgk, gpmA, gpmB, yibO, pykA, fabF, pykF, tpiA, KPN_01120

Subsystem: Glycolysis / Gluconeogenesis